Dioxin degradation in Listeria monocytogenes serotype 4a (strain L99)
Subsystem of Path2Models BMID000000142787, a genome-scale metabolic model of Listeria monocytogenes serotype 4a (strain L99). It holds 2 reactions and 2 genes.
The model assigns no subsystems; reactions are grouped by the KEGG pathway of their KEGG reaction, so a group may be only a fragment of its pathway. Arrows are two-way because the pipeline did not curate directions.

1. acetaldehyde:NAD+ oxidoreductase (CoA-acetylating), EC 1.2.1.10
   H(+) + NADH(2-) + acetyl-CoA(4-) ⇌ CoA + acetaldehyde + NAD(+)  (intracellular)
   Genes: lmo4a_1694
   KEGG R00228

2. R03966, EC 5.3.2.-, 5.3.2.6
   (3E)-2-oxohex-3-enedioate ⇌ (3E)-2-oxohex-3-enedioate  (intracellular)
   Genes: lmo4a_2565
   KEGG R03966